AGORA 1.03 Enterobacter asburiae LF7a: Cell wall biosynthesis
Organism: Enterobacter asburiae LF7a
36 reactions and 23 genes.

reaction | equation | compartment | EC | gene rule | PMID
R07384 | CMP + 2 H+ + Plasmenylethanolamine <-> 1-Alkenyl-2-acylglycerol + CDP-ethanolamine(1-) | cytosol | - | g.27062.CDS.21 | -
Ethanolamine ammonia-lyase | Ethanolamine -> acetaldehyde + Ammonium | cytosol | 4.3.1.7 | g.27062.CDS.1095 | -
Ethanolamine phosphorylase | Ethanolamine + phosphate -> (2-Aminoethyl)phosphonate + Hydrogen peroxide | cytosol | - | g.27062.CDS.4524 or g.27062.CDS.3941 | -
glucosamine-1-phosphate N-acetyltransferase | Acetyl-CoA + D-Glucosamine 1-phosphate -> N-Acetyl-D-glucosamine 1-phosphate + CoA + H+ | cytosol | 2.3.1.157, 2.3.1.4 | 640513.3.peg.4583 | -
glutamine synthetase (uaaAgld) | ATP + Ammonium + Undecaprenyl-diphospho-N-acetylmuramoyl-(N-acetylglucosamine)-L-alanyl-D-glutamyl-L-lysyl-D-alanyl-D-alanine -> ADP + H+ + phosphate + Undecaprenyl-diphospho-N-acetylmuramoyl-(N-acetylglucosamine)-L-alanyl-D-glutaminyl-L-lysyl-D-alanyl-D-alanine | cytosol | 6.3.1.2 | g.27062.CDS.4052 | -
Hexadecanoyl(palmitoyl)-glycerol-3-phosphate O-acyltransferase | Glycerol 3-phosphate + fa6coa,Iso-C16:0 CoA Isohexadecanoyl-CoA <-> 1-hexadecanoyl-sn-glycerol 3-phosphate + CoA | cytosol | - | g.27062.CDS.308 or (g.27062.CDS.3013 and g.27062.CDS.1158) | -
phosphoglucosamine mutase | D-Glucosamine 1-phosphate <-> D-Glucosamine 6-phosphate | cytosol | 5.4.2.10 | 640513.3.peg.4009 | -
Stearoyl-glycerol-3-phosphate O-acyltransferase | Glycerol 3-phosphate + Stearoyl-CoA (n-C18:0CoA) -> 1-octadecanoyl-sn-glycerol 3-phosphate + CoA | cytosol | - | g.27062.CDS.308 or (g.27062.CDS.3013 and g.27062.CDS.1158) | -
Tetradecanoyl-CoA(myristoyl)-glycerol-3-phosphate O-acyltransferase | Glycerol 3-phosphate + Tetradecanoyl-CoA (n-C14:0CoA) <-> 1-tetradecanoyl-sn-glycerol 3-phosphate + CoA | cytosol | - | g.27062.CDS.308 or (g.27062.CDS.3013 and g.27062.CDS.1158) | -
dTDP-4-amino-4,6-dideoxy-D-glucose acetyltransferase | Acetyl-CoA + dTDP-4-amino-4,6-dideoxy-D-galactose -> CoA + dTDP-4-acetamido-4,6-dideoxy-D-galactose + H+ | cytosol | 2.3.1.210 | g.27062.CDS.4479 | -
DTDP-4-Dehydrorhamnose 3, 5-Epimerase | dTDP-4-dehydro-6-deoxy-alpha-D-glucose(2-) -> dTDP-4-dehydro-6-deoxy-L-mannose(2-) | cytosol | 5.1.3.13 | unknown gene | -
myristoyl-lipoteichoic acid synthesis (n=24), linked, N-acetylglucosamine substituted | Myristoyllipoteichoic acid (n=24), linked, unsubstituted + 24 UDP-N-acetyl-alpha-D-glucosamine(2-) <-> 24 H+ + Myristoyllipoteichoic acid (n=24), linked, N-acetyl-D-glucosamine + 24 UDP | cytosol | - | g.27062.CDS.4038 | -
palmitoyl-lipoteichoic acid synthesis (n=24), linked, N-acetylglucosamine substituted | Palmitoyllipoteichoic acid (n=24), linked, unsubstituted + 24 UDP-N-acetyl-alpha-D-glucosamine(2-) <-> 24 H+ + Palmitoyllipoteichoic acid (n=24), linked, N-acetyl-D-glucosamine + 24 UDP | cytosol | - | g.27062.CDS.4038 | -
stearoyl-lipoteichoic acid synthesis (n=24), linked, N-acetylglucosamine substituted | Stearoyllipoteichoic acid (n=24), linked, unsubstituted + 24 UDP-N-acetyl-alpha-D-glucosamine(2-) <-> 24 H+ + Stearoyllipoteichoic acid (n=24), linked, N-acetyl-D-glucosamine + 24 UDP | cytosol | - | g.27062.CDS.4038 | -
anteisopentadecanoyl-lipoteichoic acid synthesis (n=24), linked, N-acetylglucosamine substituted | Anteisopentadecanoyllipoteichoic acid (n=24), linked, unsubstituted + 24 UDP-N-acetyl-alpha-D-glucosamine(2-) <-> Anteisopentadecanoyllipoteichoic acid (n=24), linked, N-acetyl-D-glucosamine + 24 H+ + 24 UDP | cytosol | - | g.27062.CDS.4038 | -
anteisoheptadecanoyl-lipoteichoic acid synthesis (n=24), linked, N-acetylglucosamine substituted | Anteisoheptadecanoyllipoteichoic acid (n=24), linked, unsubstituted + 24 UDP-N-acetyl-alpha-D-glucosamine(2-) <-> Anteisoheptadecanoyllipoteichoic acid (n=24), linked, N-acetyl-D-glucosamine + 24 H+ + 24 UDP | cytosol | - | g.27062.CDS.4038 | -
isotetradecanoyl-lipoteichoic acid synthesis (n=24), linked, N-acetylglucosamine substituted | Isotetradecanoyllipoteichoic acid (n=24), linked, unsubstituted + 24 UDP-N-acetyl-alpha-D-glucosamine(2-) <-> 24 H+ + Isotetradecanoyllipoteichoic acid (n=24), linked, N-acetyl-D-glucosamine + 24 UDP | cytosol | - | g.27062.CDS.4038 | -
isopentadecanoyl-lipoteichoic acid synthesis (n=24), linked, N-acetylglucosamine substituted | Isopentadecanoyllipoteichoic acid (n=24), linked, unsubstituted + 24 UDP-N-acetyl-alpha-D-glucosamine(2-) <-> 24 H+ + Isopentadecanoyllipoteichoic acid (n=24), linked, N-acetyl-D-glucosamine + 24 UDP | cytosol | - | g.27062.CDS.4038 | -
isohexadecanoyl-lipoteichoic acid synthesis (n=24), linked, N-acetylglucosamine substituted | Isohexadecanoyllipoteichoic acid (n=24), linked, unsubstituted + 24 UDP-N-acetyl-alpha-D-glucosamine(2-) <-> 24 H+ + Isohexadecanoyllipoteichoic acid (n=24), linked, N-acetyl-D-glucosamine + 24 UDP | cytosol | - | g.27062.CDS.4038 | -
isoheptadecanoyl-lipoteichoic acid synthesis (n=24), linked, N-acetylglucosamine substituted | Isoheptadecanoyllipoteichoic acid (n=24), linked, unsubstituted + 24 UDP-N-acetyl-alpha-D-glucosamine(2-) <-> 24 H+ + Isoheptadecanoyllipoteichoic acid (n=24), linked, N-acetyl-D-glucosamine + 24 UDP | cytosol | - | g.27062.CDS.4038 | -
UDP-N-acetylenolpyruvoylglucosamine reductase | H+ + NADPH + UDP-N-acetyl-3-O-(1-carboxyvinyl)-D-glucosamine -> NADP+ + UDP-N-acetylmuramate | cytosol | 1.3.1.98 | g.27062.CDS.4041 | -
UDP-N-acetylmuramoyl-L-alanine synthetase | L-alanine + ATP + UDP-N-acetylmuramate -> ADP + H+ + phosphate + UDP-N-acetylmuramoyl-L-alanine | cytosol | 6.3.2.8 | g.27062.CDS.677 | -
UDP-N-acetylmuramoyl-L-alanyl-D-glutamate synthetase | ATP + D-Glutamate + UDP-N-acetylmuramoyl-L-alanine -> ADP + H+ + phosphate + UDP-N-acetylmuramoyl-L-alanyl-D-glutamate | cytosol | 6.3.2.9 | g.27062.CDS.418 | -
UDP-N-acetylmuramoyl-L-alanyl-D-glutamyl-meso-2,6-diaminopimelate synthetase | meso-2,6-Diaminoheptanedioate + ATP + UDP-N-acetylmuramoyl-L-alanyl-D-glutamate -> ADP + H+ + phosphate + UDP-N-acetylmuramoyl-L-alanyl-D-gamma-glutamyl-meso-2,6-diaminopimelate | cytosol | 6.3.2.13 | g.27062.CDS.625 | -
UDP-N-acetylmuramoyl-L-alanyl-D-glutamyl-meso-2,6-diaminopimeloyl-D-alanyl-D-alanine synthetase | D-Alanyl-D-alanine + ATP + UDP-N-acetylmuramoyl-L-alanyl-D-gamma-glutamyl-meso-2,6-diaminopimelate -> ADP + H+ + phosphate + UDP-N-acetylmuramoyl-L-alanyl-D-glutamyl-meso-2,6-diaminopimeloyl-D-alanyl-D-alanine | cytosol | 6.3.2.10 | g.27062.CDS.736 | -
phospho-N-acetylmuramoyl-pentapeptide-transferase (meso-2,6-diaminopimelate) | Undecaprenyl phosphate + UDP-N-acetylmuramoyl-L-alanyl-D-glutamyl-meso-2,6-diaminopimeloyl-D-alanyl-D-alanine -> Undecaprenyl-diphospho-N-acetylmuramoyl-L-alanyl-D-glutamyl-meso-2,6-diaminopimeloyl-D-alanyl-D-alanine + UMP | cytosol | 2.7.8.13 | g.27062.CDS.21 | -
UDP-N-acetylglucosamine-N-acetylmuramyl-(pentapeptide)pyrophosphoryl-undecaprenol N-acetylglucosamine transferase | UDP-N-acetyl-alpha-D-glucosamine(2-) + Undecaprenyl-diphospho-N-acetylmuramoyl-L-alanyl-D-glutamyl-meso-2,6-diaminopimeloyl-D-alanyl-D-alanine -> H+ + Undecaprenyl-diphospho-N-acetylmuramoyl-(N-acetylglucosamine)-L-ala-D-glu-meso-2,6-diaminopimeloyl-D-ala-D-ala + UDP | cytosol | 2.4.1.227 | g.27062.CDS.589 | -
glutamine synthetase (uaagmda) | ATP + Ammonium + Undecaprenyl-diphospho-N-acetylmuramoyl-(N-acetylglucosamine)-L-ala-D-glu-meso-2,6-diaminopimeloyl-D-ala-D-ala -> ADP + H+ + phosphate + Undecaprenyl-diphospho-N-acetylmuramoyl-(N-acetylglucosamine)-L-alanyl-D-glutaminyl-meso-2,6-diaminopimeloyl-D-alanyl-D-alanine | cytosol | 6.3.1.2 | g.27062.CDS.4052 | -
Peptidoglycan subunit synthesis | Peptidoglycan polymer (n-1 subunits) + H+ + Undecaprenyl-diphospho-N-acetylmuramoyl-(N-acetylglucosamine)-L-ala-D-glu-meso-2,6-diaminopimeloyl-D-ala-D-ala -> Peptidoglycan polymer (n subunits) + CO2 + Undecaprenyl diphosphate | cytosol | - | g.27062.CDS.183 or g.27062.CDS.4162 | -
undecaprenyl-diphosphatase | H2O + Undecaprenyl diphosphate -> H+ + phosphate + Undecaprenyl phosphate | cytosol | - | g.27062.CDS.3952 | -
UDP-N-acetylglucosamine:undecaprenylphosphate N-acetylglucosamine -1-phosphate transferase | UDP-N-acetyl-alpha-D-glucosamine(2-) + Undecaprenyl phosphate -> UMP + Undecaprenyl diphospho N-acetyl-glucosamine | cytosol | - | g.27062.CDS.4038 | -
phospho-N-acetylmuramoyl-pentapeptide-transferase (gamma-glutamate) | UDP-N-acetylmuramoyl-L-alanyl-gamma-D-glutamyl-L-lysyl-D-alanyl-D-alanine + Undecaprenyl phosphate -> Undecaprenyl-diphospho-N-acetylmuramoyl-L-alanyl-gamma-D-glutamyl-L-lysyl-D-alanyl-D-alanine + UMP | cytosol | 2.7.8.13 | g.27062.CDS.21 | -
UDP-N-acetylglucosamine-N-acetylmuramyl-(pentapeptide)pyrophosphoryl-undecaprenol N-acetylglucosamine transferase | Undecaprenyl-diphospho-N-acetylmuramoyl-L-alanyl-gamma-D-glutamyl-L-lysyl-D-alanyl-D-alanine + UDP-N-acetyl-alpha-D-glucosamine(2-) -> H+ + Undecaprenyl-diphospho-N-acetylmuramoyl-(N-acetylglucosamine)-L-alanyl-gamma-D-glutamyl-L-lysyl-D-alanyl-D-alanine + UDP | cytosol | 2.4.1.227 | g.27062.CDS.589 | -
glutamine synthetase (uaaGgla) | ATP + Ammonium + Undecaprenyl-diphospho-N-acetylmuramoyl-(N-acetylglucosamine)-L-alanyl-gamma-D-glutamyl-L-lysyl-D-alanyl-D-alanine -> ADP + H+ + phosphate + Undecaprenyl-diphospho-N-acetylmuramoyl-(N-acetylglucosamine)-L-alanyl-D-isoglutaminyl-L-lysyl-D-alanyl-D-alanine | cytosol | 6.3.1.2, 6.3.5.- | g.27062.CDS.4052 | -
Undecaprenyl diphosphate synthase | Farnesyl diphosphate + 8 Isopentenyl diphosphate -> 8 Diphosphate + Undecaprenyl diphosphate | cytosol | 2.5.1, 2.5.1.31, 2.5.1. | g.27062.CDS.990 | -
URFGTT | 2-Octaprenyl-6-methoxy-1,4-benzoquinone + S-Adenosyl-L-methionine -> 2-Octaprenyl-3-methyl-6-methoxy-1,4-benzoquinone + S-Adenosyl-L-homocysteine + H+ | cytosol | 2.1.1.163, 2.1.1.201 | g.27062.CDS.4561 | -

Genes: g.27062.CDS.4038, g.27062.CDS.21, g.27062.CDS.1095, g.27062.CDS.4524, g.27062.CDS.3941, 640513.3.peg.4583, g.27062.CDS.4052, g.27062.CDS.308, g.27062.CDS.3013, g.27062.CDS.1158, g.27062.CDS.183, g.27062.CDS.4162, 640513.3.peg.4009, g.27062.CDS.4479, g.27062.CDS.625, g.27062.CDS.589, g.27062.CDS.418, g.27062.CDS.677, g.27062.CDS.4041, g.27062.CDS.3952, g.27062.CDS.990, g.27062.CDS.736, g.27062.CDS.4561